One subsystem of AGORA2 Clostridium clostridioforme 90A4, a genome-scale metabolic model of Clostridium clostridioforme 90A4, version 2.01: 10 reactions and 11 genes.

- 2-Dehydropantoate <-> 3-methyl-2-oxobutanoate + formaldehyde in the cytosol. 2 dehydropantoate formaldehyde lyase 3 methyl 2 oxobutanoate forming, encoded by HMPREF1081_RS04260.
- apoprotein + CoA -> acyl carrier protein + H+ + adenosine 3,5-bismonophosphate(4-) in the cytosol. acyl-carrier protein synthase (EC 2.7.8.7), encoded by HMPREF1081_RS01130 or (HMPREF1081_RS20265 or WP_002586237.1).
- 2-Dehydropantoate + H+ + NADPH -> NADP+ + (R)-Pantoate in the cytosol. 2-dehydropantoate 2-reductase (EC 1.1.1.169), encoded by 999405.4.4308.peg or 999405.4.5245.peg.
- ATP + (R)-Pantothenate -> D-4-Phosphopantothenate + ADP + H+ in the cytosol. Pantothenate Kinase (EC 2.7.1.33), encoded by 999405.4.741_9.peg.
- D-4-Phosphopantothenate + ATP + L-cysteine -> N-((R)-4-Phosphopantothenoyl)-L-cysteine + AMP + H+ + Diphosphate in the cytosol. Phosphopantothenate-Cysteine Ligase (EC 6.3.2.-, 6.3.2.5), encoded by HMPREF1081_RS10515.
- N-((R)-4-Phosphopantothenoyl)-L-cysteine + H+ -> CO2 + Pantetheine 4-phosphate in the cytosol. Phosphopantothenoylcysteine Decarboxylase (EC 4.1.1.36), encoded by 999405.4.742.peg.
- ATP + H+ + Pantetheine 4-phosphate -> Dephospho-CoA + Diphosphate in the cytosol. Phosphopantetheine Adenylyltransferase (Ec 2.7.7.3), encoded by 999405.4.398_15.peg.
- ATP + Dephospho-CoA -> ADP + CoA + H+ in the cytosol. Dephospho Coenzyme A Kinase (EC 2.7.1.24), encoded by 999405.4.3626_12.peg.
- ATP + pantetheine <-> ADP + H+ + Pantetheine 4-phosphate in the cytosol. ATP:Pantothenate 4-Phosphotransferase (EC 2.7.1.33), encoded by 999405.4.741_9.peg.
- D-4-Phosphopantothenate + CTP + L-cysteine -> N-((R)-4-Phosphopantothenoyl)-L-cysteine + CMP + H+ + Diphosphate in the cytosol. (R)-4-Phosphopantothenate:L-Cysteine Ligase Ec:6.3.2.5, encoded by 999405.4.742.peg.

Genes: HMPREF1081_RS04260, HMPREF1081_RS01130, HMPREF1081_RS20265, WP_002586237.1, 999405.4.3626_12.peg, 999405.4.4308.peg, 999405.4.5245.peg, 999405.4.741_9.peg, 999405.4.742.peg, HMPREF1081_RS10515, 999405.4.398_15.peg

Subsystem: CoA synthesis